CoA synthesis in Streptococcus mutans NV1996
Subsystem of AGORA2 Streptococcus mutans NV1996, a genome-scale metabolic model of Streptococcus mutans NV1996, version 2.01. It holds 11 reactions and 11 genes.

reaction | equation | compartment | EC | gene rule | PMID
ACPS1: acyl-carrier protein synthase | apoprotein + CoA -> acyl carrier protein + H+ + adenosine 3,5-bismonophosphate(4-) | cytosol | 2.7.8.7 | SMU77_RS01725 | -
PNTK: Pantothenate Kinase | ATP + (R)-Pantothenate -> D-4-Phosphopantothenate + ADP + H+ | cytosol | 2.7.1.33 | SMU77_RS06525 or SMU77_RS06525 | -
PPNCL3: Phosphopantothenate-Cysteine Ligase | D-4-Phosphopantothenate + ATP + L-cysteine -> N-((R)-4-Phosphopantothenoyl)-L-cysteine + AMP + H+ + Diphosphate | cytosol | 6.3.2.-, 6.3.2.5 | SMU77_RS08540 | -
PPCDC: Phosphopantothenoylcysteine Decarboxylase | N-((R)-4-Phosphopantothenoyl)-L-cysteine + H+ -> CO2 + Pantetheine 4-phosphate | cytosol | 4.1.1.36 | (coaC [WP_002262265.1] or SMU77_RS08535) and SMU77_RS08540 | -
PTPAT: Phosphopantetheine Adenylyltransferase (Ec 2.7.7.3) | ATP + H+ + Pantetheine 4-phosphate -> Dephospho-CoA + Diphosphate | cytosol | - | SMU77_RS02555 | -
DPCOAK: Dephospho Coenzyme A Kinase | ATP + Dephospho-CoA -> ADP + CoA + H+ | cytosol | 2.7.1.24 | WP_002313059.1 or SMU77_RS07505 | -
r0578: ATP:Pantothenate 4-Phosphotransferase | ATP + pantetheine <-> ADP + H+ + Pantetheine 4-phosphate | cytosol | 2.7.1.33 | SMU77_RS06525 | -
r0671: (R)-4-Phosphopantothenate:L-Cysteine Ligase Ec:6.3.2.5 | D-4-Phosphopantothenate + CTP + L-cysteine -> N-((R)-4-Phosphopantothenoyl)-L-cysteine + CMP + H+ + Diphosphate | cytosol | 6.3.2.5 | SMU77_RS08540 | -
2DHPL: 2 dehydropantoate formaldehyde lyase 3 methyl 2 oxobutanoate forming | 2-Dehydropantoate <-> 3-methyl-2-oxobutanoate + formaldehyde | cytosol | - | SMU77_RS08600 | -
MOHMT: 3-methyl-2-oxobutanoate hydroxymethyltransferase | 3-methyl-2-oxobutanoate + H2O + 5,10-Methylenetetrahydrofolate -> 2-Dehydropantoate + 5,6,7,8-Tetrahydrofolate | cytosol | 2.1.2.11 | SMU77_RS08600 | -
DPRr: 2 dehydropantoate 2 reductase | 2-Dehydropantoate + H+ + NADPH <-> NADP+ + (R)-Pantoate | cytosol | 1.1.1.169 | ilvC [WP_002262760.1] or SMU77_RS09305 | -

Genes: SMU77_RS08600, SMU77_RS01725, WP_002313059.1, SMU77_RS07505, ilvC, SMU77_RS09305, SMU77_RS06525, coaC, SMU77_RS08535, SMU77_RS08540, SMU77_RS02555